Combined_mass_charge_balanced_model (diCenzo-Lab/011_2023_Soybean_FBA): bja00190
Organism: an organism or community that the file does not name
4 reactions and 19 genes.
The model file names no subsystems; reactions are grouped by the subsystem or pathway that their identifiers have in BiGG, VMH, KEGG or MetaCyc, so a group may be only a fragment of its pathway.

1. Bacteroid_ATPS4r (Bacteroid_MNXR153059)
   4 Bacteroid_MNXM1 [extracellular space] + Bacteroid_MNXM7 [cytosol] + Bacteroid_MNXM9 [cytosol] → 3 Bacteroid_MNXM1 [cytosol] + Bacteroid_MNXM2 [cytosol] + Bacteroid_MNXM3 [cytosol]
   Genes: (Bacteroid_bll1185) and Bacteroid_bsl1187 and Bacteroid_bll1188 and Bacteroid_bll0439 and Bacteroid_bll0440 and Bacteroid_bll0441 and Bacteroid_bll0442 and Bacteroid_bll0443

2. Bacteroid_COBOU
   Bacteroid_MNXM191 [cytosol] + 4 Bacteroid_MNXM1 [cytosol] + 0.5 Bacteroid_MNXM4 [cytosol] ⇌ 4 Bacteroid_MNXM1 [extracellular space] + Bacteroid_MNXM232 [cytosol] + Bacteroid_MNXM2 [cytosol]
   Genes: (Bacteroid_blr1175) and (Bacteroid_blr1171) and (Bacteroid_blr1170) and Bacteroid_blr2763 and Bacteroid_blr2764 and Bacteroid_blr2766 and Bacteroid_bsr2765

3. Bacteroid_FRD7 (Bacteroid_MNXR99641)
   2 Bacteroid_MNXM1 + Bacteroid_MNXM232 + Bacteroid_MNXM25 → Bacteroid_MNXM191 + Bacteroid_MNXM93  (cytosol)
   Genes: Bacteroid_blr0512 and Bacteroid_blr0513 and Bacteroid_blr0514 and Bacteroid_blr0515

4. Bacteroid_UPH
   Bacteroid_MNXM195 [cytosol] + 2 Bacteroid_MNXM1 [cytosol] + Bacteroid_MNXM232 [cytosol] → Bacteroid_MNXM191 [cytosol] + 2 Bacteroid_MNXM1 [extracellular space]